One subsystem of Path2Models BMID000000142582, a genome-scale metabolic model of Bartonella quintana RM-11: 16 reactions and 11 genes.
The model assigns no subsystems; reactions are grouped by the KEGG pathway of their KEGG reaction, so a group may be only a fragment of its pathway. Arrows are two-way because the pipeline did not curate directions.

1. CDP-diacylglycerol:L-serine 3-phosphatidyltransferase, EC 2.7.8.8
   H(+) + CMP + 3-sn-phosphatidyl-L-serine <=> a CDP-diacylglycerol + L-serine  (intracellular)
   Genes: RM11_0424

2. CDP-diacylglycerol:choline O-phosphatidyltransferase, EC 2.7.8.24
   H(+) + a 1,2-diacyl-sn-glycero-3-phosphocholine + CMP <=> a CDP-diacylglycerol + choline  (intracellular)
   Genes: RM11_0578

3. CTP:phosphatidate cytidyltransferase, EC 2.7.7.41
   H(+) + diphosphate(3-) + a CDP-diacylglycerol <=> H(+) + a 1,2-diacylglycerol-3-phosphate + CTP(3-)  (intracellular)
   Genes: RM11_0660

4. acyl-CoA:1-acyl-sn-glycerol-3-phosphate 2-O-acyltransferase, EC 2.3.1.51
   a 1,2-diacylglycerol-3-phosphate + CoA <=> 1-acyl-sn-glycerol 3-phosphate + acyl-CoA  (intracellular)
   Genes: RM11_1216

5. acyl-CoA:sn-glycerol-3-phosphate 1-O-acyltransferase, EC 2.3.1.15
   CoA + 1-acyl-sn-glycerol 3-phosphate <=> acyl-CoA + sn-glycerol 3-phosphate(2-)  (intracellular)
   Genes: RM11_0526 or RM11_0610

6. sn-Glycero-3-phosphoethanolamine glycerophosphohydrolase, EC 3.1.4.2, 3.1.4.46
   H2O + sn-glycero-3-phosphoethanolamine zwitterion <=> H(+) + ethanolamine + sn-glycerol 3-phosphate(2-)  (intracellular)
   Genes: RM11_0162

7. L-1-phosphatidylethanolamine:L-serine phosphatidyltransferase, EC 2.7.8.29
   ethanolamine + 3-sn-phosphatidyl-L-serine <=> sn-glycero-3-phosphoethanolamine zwitterion + L-serine  (intracellular)
   Genes: RM11_0423

8. 1-Acyl-sn-glycero-3-phosphoethanolamine aldehydohydrolase, EC 3.1.1.5
   H2O + 1-acyl-sn-glycero-3-phosphoethanolamine <=> H(+) + sn-glycero-3-phosphoethanolamine zwitterion + fatty acid anion  (intracellular)
   Genes: RM11_0500

9. L-2-Lysophosphatidylethanolamine aldehydohydrolase, EC 3.1.1.5
   H2O + 2-acyl-sn-glycero-3-phosphoethanolamine <=> sn-glycero-3-phosphoethanolamine zwitterion + fatty acid anion  (intracellular)
   Genes: RM11_0500

10. R02744, EC 3.1.1.5
   H2O + 2-acylglycerophosphocholine <=> H(+) + L-alpha-glycerophosphocholine + fatty acid anion  (intracellular)
   Genes: RM11_0500

11. 1-Acyl-sn-glycero-3-phosphocholine acylhydrolase, EC 3.1.1.4, 3.1.1.5
   H2O + 1-acylglycerophosphocholine <=> L-alpha-glycerophosphocholine + fatty acid anion  (intracellular)
   Genes: RM11_0500

12. sn-Glycero-3-phosphocholine glycerophosphohydrolase, EC 3.1.4.2, 3.1.4.46
   H2O + L-alpha-glycerophosphocholine <=> H(+) + sn-glycerol 3-phosphate(2-) + choline  (intracellular)
   Genes: RM11_0162

13. sn-Glycerol-3-phosphate:NAD+ 2-oxidoreductase, EC 1.1.1.261, 1.1.1.8, 1.1.1.94
   H(+) + NADH(2-) + glycerone phosphate <=> sn-glycerol 3-phosphate(2-) + NAD(+)  (intracellular)
   Genes: RM11_0112

14. sn-Glycerol-3-phosphate:NADP+ 2-oxidoreductase, EC 1.1.1.261, 1.1.1.94
   H(+) + NADPH + glycerone phosphate <=> NADP(+) + sn-glycerol 3-phosphate(2-)  (intracellular)
   Genes: RM11_0112

15. CDP-diacylglycerol:sn-glycerol-3-phosphate 3-phosphatidyltransferase, EC 2.7.8.5
   H(+) + CMP + 3-(3-sn-phosphatidyl)-sn-glycerol 1-phosphate <=> a CDP-diacylglycerol + sn-glycerol 3-phosphate(2-)  (intracellular)
   Genes: RM11_0453

16. Phsophatidyl-L-serine carboxy-lyase, EC 4.1.1.65
   H(+) + 3-sn-phosphatidyl-L-serine <=> CO(2) + sn-glycero-3-phosphoethanolamine zwitterion  (intracellular)
   Genes: RM11_0423

Subsystem: Glycerophospholipid metabolism